Gut microbiome atlas model msp_0651: Citrate cycle (TCA cycle)
Organism: Prevotella sp. Marseille-P4119 (metagenomic species pangenome msp_0651)
10 reactions.
The model file names no subsystems; reactions are grouped by the subsystem or pathway that their identifiers have in BiGG, VMH, KEGG or MetaCyc, so a group may be only a fragment of its pathway.

1. Oxalosuccinate:NADP+ oxidoreductase (decarboxylating) (rxn00199), EC 1.1.1.42
   H+ + Oxalosuccinate => CO2 + 2-Oxoglutarate  (cytosol)

2. 2-oxoglutarate:ferredoxin oxidoreductase (decarboxylating) (rxn14048), EC 1.2.7.3
   CoA + 2-Oxoglutarate + 2 Oxidizedferredoxin => CO2 + 2 H+ + Succinyl-CoA + 2 Reducedferredoxin  (cytosol)

3. (S)-malate:NAD+ oxidoreductase (rxn00248), EC 1.1.1.37
   NAD + L-Malate <=> NADH + Oxaloacetate + H+  (cytosol)

4. Pyruvate:carbon-dioxide ligase (ADP-forming) (rxn00250), EC 6.4.1.1
   ATP + Pyruvate + H2CO3 <=> ADP + Phosphate + Oxaloacetate + H+  (cytosol)

5. Citrate oxaloacetate-lyase ((pro-3S)-CH2COO- -> acetyl-CoA) (rxn00256), EC 2.3.3.1, 2.3.3.3, 4.1.3.7
   H2O + Acetyl-CoA + Oxaloacetate => CoA + H+ + Citrate  (cytosol)

6. citrate hydro-lyase (rxn00974), EC 4.2.1.3, 4.2.1.4
   Citrate <=> H2O + cis-Aconitate  (cytosol)

7. isocitrate hydro-lyase (rxn01388), EC 4.2.1.3
   Isocitrate <=> H2O + cis-Aconitate  (cytosol)

8. (S)-Malate hydro-lyase (rxn00799), EC 4.2.1.2
   L-Malate <=> H2O + Fumarate  (cytosol)

9. Succinate:ubiquinone oxidoreductase (rxn06109), EC 1.3.5.1
   Succinate + Q <=> Fumarate + QH2  (cytosol)

10. Isocitrate:NADP+ oxidoreductase (decarboxylating) (rxn01387), EC 1.1.1.42
   NADPH + H+ + Oxalosuccinate => NADP + Isocitrate  (cytosol)